Glyoxylate and dicarboxylate metabolism in Lawsonia intracellularis N343
Subsystem of Path2Models BMID000000142106, a genome-scale metabolic model of Lawsonia intracellularis N343. It holds 3 reactions and 2 genes.
The model assigns no subsystems; reactions are grouped by the KEGG pathway of their KEGG reaction, so a group may be only a fragment of its pathway. Arrows are two-way because the pipeline did not curate directions.

1. hydrogen-peroxide:hydrogen-peroxide oxidoreductase (MNXR1045_i), EC 1.11.1.21, 1.11.1.6
   2 H2O + dioxygen ⇌ 2 hydrogen peroxide  (intracellular)
   Genes: katE [LAW_00872]

2. 5,10-Methylenetetrahydrofolate:glycine hydroxymethyltransferase (MNXR2619_i), EC 2.1.2.1
   (6R)-5,10-methylenetetrahydrofolate + H2O + glycine ⇌ L-serine + (6S)-5,6,7,8-tetrahydrofolate  (intracellular)
   Genes: glyA [LAW_00159]

3. L-Serine:glyoxylate aminotransferase (MNXR5465_i), EC 2.6.1.45
   L-serine + glyoxylate ⇌ glycine + 3-hydroxypyruvate  (intracellular)
   Genes: glyA [LAW_00159]

Genes: glyA, katE